Sphingomonas_sp__MAG_01__testmultiplegenomes_RAST_fbamodel_SEED_model (TheMEMOLab/SalmonMicrobialGenomeAtlas_SMGA): Riboflavin metabolism
Organism: Sphingomonas sp.
9 reactions and 6 genes.
The model file names no subsystems; reactions are grouped by the subsystem or pathway that their identifiers have in BiGG, VMH, KEGG or MetaCyc, so a group may be only a fragment of its pathway.

reaction | equation | compartment | EC | gene rule | PMID
rxn05040_c0: D ribulose 5 phosphate formate lyase L 3 4 dihydroxybutan 2 one 4 phosphate forming | D-Ribulose5-phosphate => Formate + H+ + 3-4-dihydroxy-2-butanone4-phosphate | cytosol_0 | 4.1.99.12 | Sphingomonas_sp._MAG_01__testmultiplegenomes.RAST.CDS.1340 | -
rxn03080_c0: 5 amino 6 D ribitylaminouracil butanedionetransferase | 4--1-D-Ribitylamino-5-aminouracil + 3-4-dihydroxy-2-butanone4-phosphate => 2 H2O + Phosphate + H+ + 6-7-Dimethyl-8--1-D-ribityllumazine | cytosol_0 | 2.5.1.78 | Sphingomonas_sp._MAG_01__testmultiplegenomes.RAST.CDS.1341 | -
rxn00048_c0: 6 7 Dimethyl 8 1 D ribityllumazine 6 7 dimethyl 8 1 D ribityllumazine 2 3 butanediyltransferase | H+ + 2 6-7-Dimethyl-8--1-D-ribityllumazine => Riboflavin + 4--1-D-Ribitylamino-5-aminouracil | cytosol_0 | 2.5.1.9 | Sphingomonas_sp._MAG_01__testmultiplegenomes.RAST.CDS.1339 | -
rxn00392_c0: ATP:riboflavin 5'-phosphotransferase | ATP + Riboflavin <=> ADP + FMN + H+ | cytosol_0 | 2.7.1.26 | Sphingomonas_sp._MAG_01__testmultiplegenomes.RAST.CDS.38 | -
rxn00122_c0: ATP:FMN adenylyltransferase | ATP + FMN => PPi + FAD | cytosol_0 | 2.7.7.2 | Sphingomonas_sp._MAG_01__testmultiplegenomes.RAST.CDS.38 | -
rxn00300_c0: GTP 7 8 8 9 dihydrolase diphosphate forming | 3 H2O + GTP => PPi + Formate + 3 H+ + 2,5-Diamino-6-(5'-phosphoribosylamino)-4-pyrimidineone | cytosol_0 | 3.5.4.25 | Sphingomonas_sp._MAG_01__testmultiplegenomes.RAST.CDS.1340 or Sphingomonas_sp._MAG_01__testmultiplegenomes.RAST.CDS.1524 | -
rxn02475_c0: 2 5 Diamino 6 hydroxy 4 5 phosphoribosylamino pyrimidine 2 aminohydrolase | H2O + H+ + 2,5-Diamino-6-(5'-phosphoribosylamino)-4-pyrimidineone => NH3 + 5-Amino-6--5-phosphoribosylaminouracil | cytosol_0 | 3.5.4.26 | Sphingomonas_sp._MAG_01__testmultiplegenomes.RAST.CDS.1338 | -
rxn02474_c0: 5-amino-6-(5-phosphoribitylamino)uracil:NADP+ 1'-oxidoreductase | NADP + 5-Amino-6--5-phosphoribitylaminouracil <=> NADPH + H+ + 5-Amino-6--5-phosphoribosylaminouracil | cytosol_0 | 1.1.1.193 | Sphingomonas_sp._MAG_01__testmultiplegenomes.RAST.CDS.1338 | -
rxn10506_c0: 2,5-diamino-6-ribitylamino-4(3H)-pyrimidinone 5'-phosphate deaminase | H2O + H+ + 2,5-diamino-6-ribitylamino-4(3H)-pyrimidinone 5'-phosphate => NH3 + 5-Amino-6--5-phosphoribitylaminouracil | cytosol_0 | 3.5.4.- | Sphingomonas_sp._MAG_01__testmultiplegenomes.RAST.CDS.1338 | -